Sterol Biosynthesis in an organism or community that the file does not name
Subsystem of SRR9222002.asm1 (Gibbons-Lab/2021_microbiome_course_data), a genome-scale metabolic model of an organism or community that the file does not name. It holds 4 reactions and 1 gene.
The model file names no subsystems; reactions are grouped by the subsystem or pathway that their identifiers have in BiGG, VMH, KEGG or MetaCyc, so a group may be only a fragment of its pathway.

- CoA + R Mevalonate + 2 NADP+ <=> 2 H+ + Hydroxymethylglutaryl CoA + 2 NADPH in the cytosol. Hydroxymethylglutaryl CoA reductase (EC 1.1.1.34), no gene assigned.
- ATP + R Mevalonate => R 5 Phosphomevalonate + ADP + H+ in the cytosol. Mevalonate kinase  atp (EC 2.7.1.36), encoded by k141_41_47.
- R 5 Phosphomevalonate + ATP => R 5 Diphosphomevalonate + ADP in the cytosol. Phosphomevalonate kinase (EC 2.7.4.2), no gene assigned.
- R 5 Diphosphomevalonate + ATP => ADP + CO2 + Isopentenyl diphosphate + Phosphate in the cytosol. Diphosphomevalonate decarboxylase (EC 4.1.1.33), no gene assigned.